One subsystem of BPE_RA1 (Devlin-Moyer/macaw), a genome-scale metabolic model of an organism or community that the file does not name: 18 reactions and 15 genes.

1. GTP 8,9-hydrolase, EC 3.5.4.16
   H2O + GTP ⇌ Formamidopyrimidine nucleoside triphosphate  (system)
   Genes: BP2797

2. formamidopyrimidine nucleoside triphosphate amidohydrolase, EC 3.5.4.16
   H2O + Formamidopyrimidine nucleoside triphosphate ⇌ Formate + 2,5-Diaminopyrimidine nucleoside triphosphate  (system)
   Genes: BP2797

3. 2,5-diaminopyrimidine nucleoside triphosphate mutase, EC 3.5.4.16
   2,5-Diaminopyrimidine nucleoside triphosphate ⇌ 2,5-Diamino-6-(5'-triphosphoryl-3',4'-trihydroxy-2'-oxopentyl)-amino-4-oxopyrimidine  (system)
   Genes: BP2797

4. 2-amino-4-hydroxy-6-(erythro-1,2,3-trihydroxypropyl) dihydropteridine triphosphate hydrolase, EC 3.5.4.16
   H2O + 7,8-Dihydroneopterin 3'-triphosphate ⇌ 2,5-Diamino-6-(5'-triphosphoryl-3',4'-trihydroxy-2'-oxopentyl)-amino-4-oxopyrimidine  (system)
   Genes: BP2797

5. chorismate:L-glutamine aminotransferase, EC 2.6.1.85
   L-Glutamine + Chorismate → L-Glutamate + 4-Amino-4-deoxychorismate  (system)
   Genes: BP3241 or BP3263 or BP3242

6. Tetrahydrofolate:L-glutamate gamma-ligase (ADP-forming), EC 6.3.2.17
   ATP + L-Glutamate + Tetrahydrofolate ⇌ ADP + Orthophosphate + THF-L-glutamate  (system)
   Genes: BP1412

7. 7,8-dihydropteroate:L-glutamate ligase (ADP-forming), EC 6.3.2.12, 6.3.2.17
   ATP + L-Glutamate + Dihydropteroate ⇌ ADP + Orthophosphate + Dihydrofolate  (system)
   Genes: BP1412

8. 4-amino-4-deoxychorismate pyruvate-lyase, EC 4.1.3.38
   4-Amino-4-deoxychorismate → Pyruvate + 4-Aminobenzoate  (system)
   Genes: BP3241 or BP3242

9. 2-amino-4-hydroxy-6-hydroxymethyl-7,8-dihydropteridine:4-aminobenzoate 2-amino-4-hydroxydihydropteridine-6-methenyltransferase, EC 2.5.1.15
   4-Aminobenzoate + 2-Amino-4-hydroxy-6-hydroxymethyl-7,8-dihydropteridine ⇌ H2O + Dihydropteroate  (system)
   Genes: BP1076

10. 2-amino-4-hydroxy-6-hydroxymethyl-7,8-dihydropteridine-diphosphate:4-aminobenzoate 2-amino-4-hydroxydihydropteridine-6-methenyltransferase, EC 2.5.1.15
   4-Aminobenzoate + 2-Amino-7,8-dihydro-4-hydroxy-6-(diphosphooxymethyl)pteridine ⇌ Diphosphate + Dihydropteroate  (system)
   Genes: BP1076

11. 7-aminomethyl-7-carbaguanine:NADP+ oxidoreductase, EC 1.7.1.13
   2 NADP+ + 7-Aminomethyl-7-carbaguanine ⇌ 2 NADPH + 2 H+ + 7-Cyano-7-carbaguanine  (system)
   Genes: BP2084

12. 7-carboxy-7-carbaguanine:ammonia ligase (ADP-forming), EC 6.3.4.20
   ATP + Ammonia + 7-Carboxy-7-carbaguanine ⇌ H2O + ADP + Orthophosphate + 7-Cyano-7-carbaguanine  (system)
   Genes: BP0214

13. GTP 3',8-cyclase [(8S)-3',8-cyclo-7,8-dihydroguanosine 5'-triphosphate-forming], EC 4.1.99.22
   S-Adenosyl-L-methionine + Reduced acceptor + GTP ⇌ Acceptor + L-Methionine + 5'-Deoxyadenosine + (8S)-3',8-Cyclo-7,8-dihydroguanosine 5'-triphosphate  (system)
   Genes: BP2706

14. (8S)-3',8-cyclo-7,8-dihydroguanosine 5'-triphosphate lyase (cyclic pyranopterin phosphate-forming), EC 4.6.1.17
   H2O + (8S)-3',8-Cyclo-7,8-dihydroguanosine 5'-triphosphate ⇌ Diphosphate + Precursor Z  (system)
   Genes: BP2711

15. ATP:molybdopterin adenylyltransferase, EC 2.7.7.75
   ATP + Molybdopterin ⇌ Diphosphate + Adenylated molybdopterin  (system)
   Genes: BP1015

16. adenylyl-molybdopterin:molybdate molybdate transferase (AMP-forming), EC 2.10.1.1
   Molybdate + Adenylated molybdopterin ⇌ H2O + AMP + Molybdoenzyme molybdenum cofactor  (system)
   Genes: BP1465 or BP2707

17. CTP:molybdenum cofactor cytidylyltransferase, EC 2.7.7.76
   CTP + Molybdoenzyme molybdenum cofactor → Diphosphate + Cytidylyl molybdenum cofactor  (system)
   Genes: BP0577

18. 6-carboxy-5,6,7,8-tetrahydropterin ammonia-lyase, EC 4.3.99.3
   6-Carboxy-5,6,7,8-tetrahydropterin ⇌ Ammonia + 7-Carboxy-7-carbaguanine  (system)
   Genes: BP2659

Subsystem: Folate biosynthesis